model_project_jg_please_work (BioSystemsUM/biomeneco): Oxidative phosphorylation
Organism: an organism or community that the file does not name
6 reactions and 9 genes.

- NADH [inlasmic] + Ubiquinone [inlasmic] + 5 H+ [inlasmic] -> Ubiquinol [inlasmic] + 4 H+ [periplasmic] + NAD+ [inlasmic]. NADH (in) + Ubiquinone (in) + 5 H+ (in) => NAD+ (in) + Ubiquinol (in) + 4 H+ (perip) (EC 7.1.1.2), no gene assigned. KEGG R11945.
- Ubiquinol [inlasmic] + 2 Oxygen [inlasmic] -> 2 H+ [periplasmic] + Ubiquinone [inlasmic] + 2 Superoxide [inlasmic]. 2 Oxygen (in) + Ubiquinol (in) => Ubiquinone (in) + 2 H+ (perip) + 2 Superoxide (in), no gene assigned.
- Succinate + Ubiquinone -> Ubiquinol + Fumarate in the inlasmic. Ubiquinone + Succinate => Ubiquinol + Fumarate (EC 1.3.5.1), encoded by WP_010873761.1 or WP_010872149.1 or WP_010872401.1. KEGG R02164.
- ATP [inlasmic] + H2O [inlasmic] + 3 H+ [inlasmic] <-> ADP [inlasmic] + 4 H+ [periplasmic] + Orthophosphate [inlasmic]. ATP (in) + H2O (in) + 3 H+ (in) <=> Orthophosphate (in) + ADP (in) + 4 H+ (perip) (EC 7.1.2.1), no gene assigned.
- Oxygen + 4 Ferrocytochrome c + 4 H+ -> 4 Ferricytochrome c + 2 H2O in the inlasmic. Oxygen + 4 H+ + 4 Ferrocytochrome c => 2 H2O + 4 Ferricytochrome c (EC 7.1.1.9, 1.7.2.1), encoded by WP_010872599.1 or WP_010871918.1 or WP_010872598.1 or WP_010871919.1 or WP_010872744.1 or WP_010871917.1. KEGG R00081.
- Ubiquinol [inlasmic] + 2 Ferricytochrome c [inlasmic] + 2 H+ [inlasmic] -> 2 Ferricytochrome c [inlasmic] + 4 H+ [periplasmic] + Ubiquinone [inlasmic]. Ubiquinol (in) + 2 H+ (in) + 2 Ferricytochrome c (in) => Ubiquinone (in) + 4 H+ (perip) + 2 Ferricytochrome c (in) (EC 7.1.1.8), no gene assigned.